A KEGG organism pathway
Organism: Synechococcus sp. RCC307 (Prokaryotes > Bacteria > Cyanobacteriota > Synechococcus)
Genes are placed on KEGG's reference pathway by orthology. The organism may not use every step.

## Reaction sequence 1
1) Pantothenate => D-4'-Phosphopantothenate. ATP + Pantothenate <=> ADP + D-4'-Phosphopantothenate (R03018, EC 2.7.1.33). Catalysed by type III pantothenate kinase: SynRCC307_0391.
2) D-4'-Phosphopantothenate => (R)-4'-Phosphopantothenoyl-L-cysteine. CTP + D-4'-Phosphopantothenate + L-Cysteine <=> CMP + Diphosphate + (R)-4'-Phosphopantothenoyl-L-cysteine (R04231, EC 6.3.2.5). Catalysed by phosphopantothenoylcysteine decarboxylase / phosphopantothenate---cysteine ligase: dfp (SynRCC307_2197).
3) (R)-4'-Phosphopantothenoyl-L-cysteine => Pantetheine 4'-phosphate. (R)-4'-Phosphopantothenoyl-L-cysteine <=> Pantetheine 4'-phosphate + CO2 (R03269, EC 4.1.1.36). Catalysed by phosphopantothenoylcysteine decarboxylase / phosphopantothenate---cysteine ligase: dfp.
4) Pantetheine 4'-phosphate <=> Dephospho-CoA. ATP + Pantetheine 4'-phosphate <=> Diphosphate + Dephospho-CoA (R03035, EC 2.7.7.3). Catalysed by pantetheine-phosphate adenylyltransferase: coaD (SynRCC307_1196).
5) Dephospho-CoA => CoA. ATP + Dephospho-CoA <=> ADP + CoA (R00130, EC 2.7.1.24). Catalysed by dephospho-CoA kinase: coaE (SynRCC307_2374).

## Reaction sequence 2 (genes listed for only part of it)
1) L-Valine <=> 3-Methyl-2-oxobutanoic acid. L-Valine + 2-Oxoglutarate <=> 3-Methyl-2-oxobutanoic acid + L-Glutamate (R01214, EC 2.6.1.42). Catalysed by branched-chain amino acid aminotransferase: ilvE (SynRCC307_1208).
2) 3-Methyl-2-oxobutanoic acid => 2-Dehydropantoate. 5,10-Methylenetetrahydrofolate + 3-Methyl-2-oxobutanoic acid + H2O <=> Tetrahydrofolate + 2-Dehydropantoate (R01226, EC 2.1.2.11). Catalysed by 3-methyl-2-oxobutanoate hydroxymethyltransferase: panB (SynRCC307_0599).
3) 2-Dehydropantoate <=> (R)-Pantoate. Reaction R02472. No gene is listed for this step.
4) New starting compound: L-Aspartate => beta-Alanine. Reaction R00489. No gene is listed for this step.
5) (R)-Pantoate + beta-Alanine => Pantothenate. ATP + (R)-Pantoate + beta-Alanine <=> AMP + Diphosphate + Pantothenate (R02473, EC 6.3.2.1). Catalysed by pantoate ligase / CMP/dCMP kinase: SynRCC307_2069.

## Further reactions
3-Aminopropanal => beta-Alanine. 3-Aminopropanal + NAD+ + H2O <=> beta-Alanine + NADH + H+ (R00904, EC 1.2.1.3). Catalysed by aldehyde dehydrogenase (NAD+): SynRCC307_0455.
Pyruvate => (S)-2-Acetolactate. (S)-2-Acetolactate + CO2 <=> 2 Pyruvate (R00226, EC 2.2.1.6). Catalysed by acetolactate synthase I/II/III large subunit: ilvB (SynRCC307_0853); acetolactate synthase I/III small subunit: ilvH (SynRCC307_1692).
(S)-2-Acetolactate => (R)-2,3-Dihydroxy-3-methylbutanoate. (R)-2,3-Dihydroxy-3-methylbutanoate + NADP+ <=> (S)-2-Acetolactate + NADPH + H+ (R04439, EC 1.1.1.86). Catalysed by ketol-acid reductoisomerase: ilvC (SynRCC307_0594).
(R)-2,3-Dihydroxy-3-methylbutanoate => 3-Methyl-2-oxobutanoic acid. (R)-2,3-Dihydroxy-3-methylbutanoate <=> 3-Methyl-2-oxobutanoic acid + H2O (R04441, EC 4.2.1.9). Catalysed by dihydroxy-acid dehydratase: ilvD (SynRCC307_1248).
3-Ureidopropionate => beta-Alanine. 3-Ureidopropionate + H2O <=> beta-Alanine + CO2 + Ammonia (R00905, EC 3.5.1.6). Catalysed by beta-ureidopropionase / N-carbamoyl-L-amino-acid hydrolase: SynRCC307_1123.
Pantetheine => Pantetheine 4'-phosphate. ATP + Pantetheine <=> ADP + Pantetheine 4'-phosphate (R02971, EC 2.7.1.33). Catalysed by type III pantothenate kinase: SynRCC307_0391.
N-((R)-Pantothenoyl)-L-cysteine => (R)-4'-Phosphopantothenoyl-L-cysteine. ATP + N-((R)-Pantothenoyl)-L-cysteine <=> ADP + (R)-4'-Phosphopantothenoyl-L-cysteine (R04391, EC 2.7.1.33). Catalysed by type III pantothenate kinase: SynRCC307_0391.

This pathway is Pantothenate and CoA biosynthesis - Synechococcus sp. RCC307.
KEGG pathway syr00770
Class: Metabolism > Metabolism of cofactors and vitamins

## Modules complete in this genome
Valine/isoleucine biosynthesis, pyruvate => valine / 2-oxobutanoate => isoleucine (M00019)
Coenzyme A biosynthesis, pantothenate => CoA (M00120)
